factor 420 biosynthesis in Methanobrevibacter smithii ATCC 35061
Subsystem of Generated by homology with MetaCyc database (JunGeng/Microbiota-D3), a genome-scale metabolic model of Methanobrevibacter smithii ATCC 35061. It holds 4 reactions and 4 genes.

reaction | equation | compartment | EC | gene rule | PMID
2-phospho-L-lactate guanylyltransferase | GTP + H+ + (2S)-2-phospholactate -> (2S)-lactyl-2-diphospho-5'-guanosine + diphosphate | system | 2.7.7.68 | cofC [WP_011953806.1] | 18260642
LPPG:Fo 2-phospho-L-lactate transferase | (2S)-lactyl-2-diphospho-5'-guanosine + 7,8-didemethyl-8-hydroxy-5-deazariboflavin -> oxidized coenzyme F420-0 + GMP + H+ | system | 2.7.8.28 | cofD [WP_011954211.1] | -
5-amino-6-(D-ribitylamino)uracil--L-tyrosine 4-methylphenol transferase | 5-amino-6-(D-ribitylamino)uracil + S-Adenosyl-L-methionine + L-tyrosine -> 5'-deoxyadenosine + 2-iminoacetate + 5-amino-5-(4-hydroxybenzyl)-6-(D-ribitylimino)-5,6-dihydrouracil + L-methionine + 2 H+ | system | 2.5.1.147 | cofH [WP_011953667.1] | -
7,8-didemethyl-8-hydroxy-5-deazariboflavin synthase | 5-amino-5-(4-hydroxybenzyl)-6-(D-ribitylimino)-5,6-dihydrouracil + S-Adenosyl-L-methionine -> ammonium + 5'-deoxyadenosine + 7,8-didemethyl-8-hydroxy-5-deazariboflavin + L-methionine + H+ | system | 4.3.1.32 | cofG [WP_011954249.1] | -

Genes: cofD, cofC, cofG, cofH